EMBL GEMs Parapedobacter koreensis Jip14: Transport, extracellular
Organism: Parapedobacter koreensis Jip14
39 reactions and 31 genes.
The model file names no subsystems; reactions are grouped by the subsystem or pathway that their identifiers have in BiGG, VMH, KEGG or MetaCyc, so a group may be only a fragment of its pathway.

1. Acetaldehyde reversible transport
   Acetaldehyde [extracellular space] <=> Acetaldehyde [cytosol]
   Genes: none (spontaneous)

2. 2 oxoglutarate reversible transport via symport
   2-Oxoglutarate [extracellular space] + H+ [extracellular space] <=> 2-Oxoglutarate [cytosol] + H+ [cytosol]
   Genes: WP_090607468.1

3. L alanine reversible transport via proton symport
   L-Alanine [extracellular space] + H+ [extracellular space] <=> L-Alanine [cytosol] + H+ [cytosol]
   Genes: WP_090605041.1

4. L arganine reversible transport via proton symport
   L-Arginine [extracellular space] + H+ [extracellular space] => L-Arginine [cytosol] + H+ [cytosol]
   Genes: WP_090608809.1

5. Aspartate transport via proton symport (2 H)
   L-Aspartate [extracellular space] + 2 H+ [extracellular space] => L-Aspartate [cytosol] + 2 H+ [cytosol]
   Genes: WP_090606473.1

6. Benzoate transport (diffusion)
   Benzoate [extracellular space] <=> Benzoate [cytosol]
   Genes: none (spontaneous)

7. CO2 transporter via diffusion
   CO2 [extracellular space] <=> CO2 [cytosol]
   Genes: none (spontaneous)

8. Deoxyadenosine transport in via proton symport
   Deoxyadenosine [extracellular space] + H+ [extracellular space] => Deoxyadenosine [cytosol] + H+ [cytosol]
   Genes: WP_090605160.1

9. Deoxycytidine transport in via proton symport
   Deoxycytidine [extracellular space] + H+ [extracellular space] => Deoxycytidine [cytosol] + H+ [cytosol]
   Genes: WP_090605160.1

10. Deoxyguanosine transport in via proton symport
   Deoxyguanosine [extracellular space] + H+ [extracellular space] => Deoxyguanosine [cytosol] + H+ [cytosol]
   Genes: WP_090605160.1

11. Deoxyinosine transport in via proton symport
   Deoxyinosine [extracellular space] + H+ [extracellular space] => Deoxyinosine [cytosol] + H+ [cytosol]
   Genes: WP_090605160.1

12. D lactate transport via proton symport
   H+ [extracellular space] + D-Lactate [extracellular space] <=> H+ [cytosol] + D-Lactate [cytosol]
   Genes: WP_090606000.1 or WP_090609372.1

13. Deoxyribose transport via ABC system
   ATP [cytosol] + H2O [cytosol] + Deoxyribose [extracellular space] => ADP [cytosol] + H+ [cytosol] + Phosphate [cytosol] + Deoxyribose [cytosol]

14. Deoxyuridine transport in via proton symport
   Deoxyuridine [extracellular space] + H+ [extracellular space] => Deoxyuridine [cytosol] + H+ [cytosol]
   Genes: WP_090605160.1

15. Ethanolamine transport via diffusion  extracellular
   Ethanolamine [extracellular space] <=> Ethanolamine [cytosol]

16. L-fucose transport via proton symport
   L-Fucose [extracellular space] + H+ [extracellular space] <=> L-Fucose [cytosol] + H+ [cytosol]
   Genes: WP_090603429.1

17. Fumarate transport via proton symport (2 H)
   Fumarate [extracellular space] + 2 H+ [extracellular space] => Fumarate [cytosol] + 2 H+ [cytosol]
   Genes: WP_090606473.1

18. D-glucose transport in via proton symport
   D-Glucose [extracellular space] + H+ [extracellular space] => D-Glucose [cytosol] + H+ [cytosol]
   Genes: WP_090607463.1

19. Glycolate transport via proton symport, reversible
   Glycolate [extracellular space] + H+ [extracellular space] <=> Glycolate [cytosol] + H+ [cytosol]
   Genes: WP_090606000.1 or WP_090609372.1

20. Guanosine transport in via proton symport
   Guanosine [extracellular space] + H+ [extracellular space] => Guanosine [cytosol] + H+ [cytosol]
   Genes: WP_090605160.1

21. H2O transport via diffusion
   H2O [extracellular space] <=> H2O [cytosol]
   Genes: WP_090604455.1 (can also be spontaneous)

22. H2St
   Hydrogen sulfide [extracellular space] <=> Hydrogen sulfide [cytosol]
   Genes: none (spontaneous)

23. L-idonate transport via proton symport, reversible, EC 3.6.3
   H+ [extracellular space] + L-Idonate [extracellular space] <=> H+ [cytosol] + L-Idonate [cytosol]
   Genes: WP_090606004.1

24. Potassium reversible transport  via proton symport
   H+ [extracellular space] + Potassium [extracellular space] => H+ [cytosol] + Potassium [cytosol]
   Genes: WP_090602057.1 or WP_090604163.1 or WP_090605094.1 or WP_090606598.1

25. Lactose transport via proton symport
   H+ [extracellular space] + Lactose [extracellular space] <=> H+ [cytosol] + Lactose [cytosol]

26. L lactate reversible transport via proton symport
   H+ [extracellular space] + L-Lactate [extracellular space] <=> H+ [cytosol] + L-Lactate [cytosol]
   Genes: WP_090606000.1 or WP_090609372.1

27. Malate transport via proton symport (2 H)
   2 H+ [extracellular space] + L-Malate [extracellular space] => 2 H+ [cytosol] + L-Malate [cytosol]
   Genes: WP_090606473.1

28. Sodium proton antiporter  HNA is 11
   Sodium [cytosol] + H+ [extracellular space] => H+ [cytosol] + Sodium [extracellular space]
   Genes: WP_090601892.1 or WP_090606350.1 or WP_090606403.1 or WP_090607285.1 or WP_090607287.1 or WP_090607288.1 or WP_090607290.1 or WP_090607292.1 or WP_090607293.1 or WP_090607295.1

29. Ammonia reversible transport
   Ammonium [extracellular space] <=> Ammonium [cytosol]
   Genes: WP_090605426.1 or WP_090605963.1 (can also be spontaneous)

30. O2 transport  diffusion
   O2 [extracellular space] <=> O2 [cytosol]
   Genes: none (spontaneous)

31. Phosphate reversible transport via symport
   H+ [extracellular space] + Phosphate [extracellular space] <=> H+ [cytosol] + Phosphate [cytosol]
   Genes: WP_090608288.1

32. L proline reversible transport via proton symport
   H+ [extracellular space] + L-Proline [extracellular space] <=> H+ [cytosol] + L-Proline [cytosol]
   Genes: WP_090605916.1 or WP_090607468.1

33. Na+/Proline-L symporter
   Sodium [extracellular space] + L-Proline [extracellular space] => Sodium [cytosol] + L-Proline [cytosol]
   Genes: WP_090605916.1

34. Putrescine/ornithine antiporter
   Ornithine [cytosol] + Putrescine [extracellular space] <=> Putrescine [cytosol] + Ornithine [extracellular space]
   Genes: WP_090608998.1

35. Spermidine transport out via proton antiport
   Spermidine [cytosol] + H+ [extracellular space] => H+ [cytosol] + Spermidine [extracellular space]
   Genes: WP_090607940.1

36. Succinate transport via proton symport (2 H)
   2 H+ [extracellular space] + Succinate [extracellular space] => 2 H+ [cytosol] + Succinate [cytosol]
   Genes: WP_090606473.1

37. Thiamine transport in via proton symport
   H+ [extracellular space] + Thiamin [extracellular space] => H+ [cytosol] + Thiamin [cytosol]

38. Uridine transport in via proton symport
   H+ [extracellular space] + Uridine [extracellular space] => H+ [cytosol] + Uridine [cytosol]
   Genes: WP_090605160.1

39. Xanthosine transport in via proton symport
   H+ [extracellular space] + Xanthosine [extracellular space] <=> H+ [cytosol] + Xanthosine [cytosol]
   Genes: WP_090605160.1

Genes: WP_090607468.1, WP_090605041.1, WP_090608809.1, WP_090606473.1, WP_090605160.1, WP_090606000.1, WP_090609372.1, WP_090603429.1, WP_090607463.1, WP_090604455.1, WP_090606004.1, WP_090602057.1, WP_090604163.1, WP_090605094.1, WP_090606598.1, WP_090601892.1, WP_090606350.1, WP_090606403.1, WP_090607285.1, WP_090607287.1, WP_090607288.1, WP_090607290.1, WP_090607292.1, WP_090607293.1, WP_090607295.1, WP_090605426.1, WP_090605963.1, WP_090608288.1, WP_090605916.1, WP_090608998.1, WP_090607940.1